Murein Biosynthesis in Escherichia coli str. K-12 substr. MG1655
Subsystem of acetateaerobicNH4 (SBRG/MetPath), a genome-scale metabolic model of Escherichia coli str. K-12 substr. MG1655. It holds 15 reactions and 10 genes.

1. Murein polymerizing transglycosylase (MPTG)
   2 Undecaprenyl-diphospho-N-acetylmuramoyl-(N-acetylglucosamine)-L-ala-D-glu-meso-2,6-diaminopimeloyl-D-ala-D-ala [cytosol] => 2 H+ [cytosol] + 2 Undecaprenyl diphosphate [cytosol] + Two linked disacharide pentapeptide murein units (uncrosslinked, middle of chain) [periplasm]
   Genes: (mrcA [b3396] and murJ [b1069]) or (mrcB [b0149] and murJ [b1069]) or (murJ [b1069] and pbpC [b2519])

2. Murein crosslinking transpeptidase 1A:(A2pm->D-ala) (periplasm) (MCTP1App)
   Two linked disacharide pentapeptide murein units (uncrosslinked, middle of chain) => D-Alanine + Two disacharide linked murein units, pentapeptide crosslinked tetrapeptide (A2pm->D-ala) (middle of chain)  (periplasm)
   Genes: ftsI [b0084] or mrdA [b0635] or mrcB [b0149] or mrcA [b3396]

3. Murein D,D-carboxypeptidase (murein5px4p) (periplasm) (MDDCP1pp), EC 3.4.16.4
   H2O + Two disacharide linked murein units, pentapeptide crosslinked tetrapeptide (A2pm->D-ala) (middle of chain) => D-Alanine + Two disacharide linked murein units, tetrapeptide corsslinked tetrapeptide (A2pm->D-ala) (middle of chain)  (periplasm)
   Genes: dacA [b0632] or dacB [b3182] or dacC [b0839] or dacD [b2010]

4. Murein L,D-carboxypeptidase (murein5px4p) (periplasm) (MLDCP1App), EC 3.4.17.13
   H2O + Two disacharide linked murein units, pentapeptide crosslinked tetrapeptide (A2pm->D-ala) (middle of chain) => D-Alanyl-D-alanine + Two disacharide linked murein units, tripeptide crosslinked tetrapeptide (A2pm->D-ala) (middle of chain)  (periplasm)

5. Murein crosslinking transpeptidase 1B:(A2pm->A2pm) (periplasm) (MCTP1Bpp)
   Two linked disacharide pentapeptide murein units (uncrosslinked, middle of chain) => D-Alanyl-D-alanine + Two disacharide linked murein units, pentapeptide corsslinked tripeptide (A2pm->A2pm) (middle of chain)  (periplasm)
   Genes: mrcB [b0149] or mrcA [b3396]

6. Murein L,D-carboxypeptidase (murein5px3p) (periplasm) (MLDCP3App), EC 3.4.17.13
   H2O + Two disacharide linked murein units, pentapeptide corsslinked tripeptide (A2pm->A2pm) (middle of chain) => D-Alanyl-D-alanine + Two disacharide linked murein units, tripeptide crosslinked tripeptide (A2pm->A2pm) (middle of chain)  (periplasm)

7. Murein D,D-carboxypeptidase (murein5p5p) (periplasm) (MDDCP3pp), EC 3.4.16.4
   H2O + Two linked disacharide pentapeptide murein units (uncrosslinked, middle of chain) => D-Alanine + Two linked disacharide pentapeptide and tetrapeptide murein units (uncrosslinked, middle of chain)  (periplasm)
   Genes: dacA [b0632] or dacB [b3182] or dacC [b0839] or dacD [b2010]

8. Murein D,D-carboxypeptidase (murein5p4p) (periplasm) (MDDCP4pp), EC 3.4.16.4
   H2O + Two linked disacharide pentapeptide and tetrapeptide murein units (uncrosslinked, middle of chain) => D-Alanine + Two linked disacharide tetrapeptide murein units (uncrosslinked, middle of chain)  (periplasm)
   Genes: dacA [b0632] or dacB [b3182] or dacC [b0839] or dacD [b2010]

9. Murein L,D-carboxypeptidase (murein4p4p) (periplasm) (MLDCP1Bpp), EC 3.4.17.13
   H2O + Two linked disacharide tetrapeptide murein units (uncrosslinked, middle of chain) => D-Alanine + Two linked disacharide tetrapeptide and tripeptide murein units (uncrosslinked, middle of chain)  (periplasm)

10. Murein L,D-carboxypeptidase (murein4p3p) (periplasm) (MLDCP2Bpp), EC 3.4.17.13
   H2O + Two linked disacharide tetrapeptide and tripeptide murein units (uncrosslinked, middle of chain) => D-Alanine + Two linked disacharide tripeptide murein units (uncrosslinked, middle of chain)  (periplasm)

11. Murein L,D-carboxypeptidase (murein5p5p) (periplasm) (MLDCP2App), EC 3.4.17.13
   H2O + Two linked disacharide pentapeptide murein units (uncrosslinked, middle of chain) => D-Alanyl-D-alanine + Two linked disacharide pentapeptide and tripeptide murein units (uncrosslinked, middle of chain)  (periplasm)

12. Murein D,D-carboxypeptidase (murein5p3p) (periplasm) (MDDCP5pp), EC 3.4.16.4
   H2O + Two linked disacharide pentapeptide and tripeptide murein units (uncrosslinked, middle of chain) => D-Alanine + Two linked disacharide tetrapeptide and tripeptide murein units (uncrosslinked, middle of chain)  (periplasm)
   Genes: dacA [b0632] or dacB [b3182] or dacC [b0839] or dacD [b2010]

13. Murein polymerizing transglycosylase 2 (three linked units) (MPTG2)
   Undecaprenyl-diphospho-N-acetylmuramoyl-(N-acetylglucosamine)-L-ala-D-glu-meso-2,6-diaminopimeloyl-D-ala-D-ala [cytosol] + Two linked disacharide pentapeptide murein units (uncrosslinked, middle of chain) [periplasm] => H+ [cytosol] + Undecaprenyl diphosphate [cytosol] + Three linked disacharide pentapeptide murein units (uncrosslinked, middle of chain) [periplasm]
   Genes: (mrcA [b3396] and murJ [b1069]) or (mrcB [b0149] and murJ [b1069]) or (murJ [b1069] and pbpC [b2519])

14. Murein crosslinking transpeptidase 1A:(A2pm->D-ala) (periplasm) (MCTP2App)
   Three linked disacharide pentapeptide murein units (uncrosslinked, middle of chain) => 2 D-Alanine + Three disacharide linked murein units (pentapeptide crosslinked tetrapeptide (A2pm->D-ala) tetrapeptide corsslinked tetrapeptide (A2pm->D-ala)) (middle of chain)  (periplasm)
   Genes: ftsI [b0084] or mrdA [b0635] or mrcA [b3396] or mrcB [b0149]

15. Murein D,D-carboxypeptidase (murein5px4px4p) (periplasm) (MDDCP2pp), EC 3.4.16.4
   H2O + Three disacharide linked murein units (pentapeptide crosslinked tetrapeptide (A2pm->D-ala) tetrapeptide corsslinked tetrapeptide (A2pm->D-ala)) (middle of chain) => D-Alanine + Three disacharide linked murein units (tetrapeptide crosslinked tetrapeptide (A2pm->D-ala) & tetrapeptide corsslinked tetrapeptide (A2pm->D-ala)) (middle of chain)  (periplasm)
   Genes: dacA [b0632] or dacB [b3182] or dacC [b0839] or dacD [b2010]